Homo sapiens (matthiaskoenig/cy3sbml): Aminosugar metabolism
Organism: Homo sapiens
4 reactions.
The model file names no subsystems; reactions are grouped by the subsystem or pathway that their identifiers have in BiGG, VMH, KEGG or MetaCyc, so a group may be only a fragment of its pathway.

1. N-acetylglucosamine 2-epimerase, EC 5.1.3.8
   N-Acetyl-D-glucosamine ⇌ N-Acetyl-D-mannosamine  (cytosol)

2. N-Acetylneuraminate 9-phosphate pyruvate-lyase (pyruvate-phosphorylating), EC 2.5.1.57
   H2O + Phosphoenolpyruvate + N-Acetyl-D-mannosamine 6-phosphate → N-Acetylneuraminate 9-phosphate + Phosphate  (cytosol)

3. N-Acetylneuraminate 9-phosphate phosphohydrolase, EC 3.1.3.29
   H2O + N-Acetylneuraminate 9-phosphate → Phosphate + N-Acetylneuraminate  (cytosol)

4. Hexokinase (D-glucosamine:ATP), EC 2.7.1.1, 2.7.1.8
   D-Glucosamine + ATP → D-Glucosamine 6-phosphate + H+ + ADP  (cytosol)